Starch and sucrose metabolism in Rhodopseudomonas palustris CGA009
Subsystem of Rhodopseudomonas palustris CGA009 (ModelSEED/ProjectNotebooks), a genome-scale metabolic model of Rhodopseudomonas palustris CGA009. It holds 4 reactions and 4 genes.
The model file names no subsystems; reactions are grouped by the subsystem or pathway that their identifiers have in BiGG, VMH, KEGG or MetaCyc, so a group may be only a fragment of its pathway.

- Glucose-1-phosphate + CTP ⇌ PPi + CDP-glucose in the cytosol. CTP:D-glucose-1-phosphate cytidylyltransferase (EC 2.7.7.33), encoded by peg_4027.
- Glucose-1-phosphate + ATP ⇌ ADPglucose + PPi in the cytosol. ATP:alpha-D-glucose-1-phosphate adenyltransferase (EC 2.7.7.27), encoded by peg_378.
- Maltose ⇌ TRHL in the cytosol. Maltose alpha-D-glucosylmutase (EC 5.4.99.16), encoded by peg_3624.
- H2O + Trehalose 6-phosphate → Phosphate + H+ + TRHL in the cytosol. Trehalose-6-phosphate phosphohydrolase (EC 3.1.3.12), encoded by peg_4638.